Pathway: Metabolic pathways - Enterococcus mundtii (part 4 of 5)
KEGG pathway emu01100
Organism: Enterococcus mundtii (Prokaryotes > Bacteria > Bacilli > Enterococcus)
Derived from the reference map by orthology, which does not show that the pathway is active here.

[Further reactions]
- Adenosine <=> Adenine. Adenosine + Orthophosphate <=> Adenine + alpha-D-Ribose 1-phosphate (R01561, EC 2.4.2.1). Catalysed by purine-nucleoside phosphorylase: EMQU_0072; purine-nucleoside phosphorylase: EMQU_0073.
- AMP <=> Adenine. AMP + Diphosphate <=> Adenine + 5-Phospho-alpha-D-ribose 1-diphosphate (R00190, EC 2.4.2.7). Catalysed by adenine phosphoribosyltransferase: apt (EMQU_1271).
- dATP <=> dADP. dATP + Pyruvate <=> dADP + Phosphoenolpyruvate (R01138, EC 2.7.1.40). Catalysed by pyruvate kinase: pyk.
- dADP <=> dAMP. ATP + dAMP <=> ADP + dADP (R01547, EC 2.7.4.3). Catalysed by adenylate kinase: adk.
- Deoxyadenosine <=> Adenine. Deoxyadenosine + Orthophosphate <=> Adenine + 2-Deoxy-D-ribose 1-phosphate (R02557, EC 2.4.2.1). Catalysed by purine-nucleoside phosphorylase: EMQU_0072; purine-nucleoside phosphorylase: EMQU_0073.
- ATP <=> dATP. ATP + Formate <=> dATP + CO2 + H2O (R11634, EC 1.1.98.6). Catalysed by ribonucleoside-triphosphate reductase (formate): nrdD.
- L-Methionine <=> L-Methionine S-oxide. L-Methionine + Thioredoxin disulfide + H2O <=> L-Methionine S-oxide + Thioredoxin (R02025, EC 1.8.4.14). Catalysed by L-methionine (R)-S-oxide reductase: EMQU_1800.
- Cob(I)yrinate a,c diamide <=> Adenosyl cobyrinate a,c diamide. Cob(I)yrinate a,c diamide + ATP <=> Adenosyl cobyrinate a,c diamide + Triphosphate (R05220, EC 2.5.1.17). Catalysed by cob(I)alamin adenosyltransferase: EMQU_2215.
- 1-(5'-Phosphoribosyl)-5-amino-4-imidazolecarboxamide <=> 5-Amino-4-imidazolecarboxyamide. 1-(5'-Phosphoribosyl)-5-amino-4-imidazolecarboxamide + Diphosphate <=> 5-Amino-4-imidazolecarboxyamide + 5-Phospho-alpha-D-ribose 1-diphosphate (R04378, EC 2.4.2.7). Catalysed by adenine phosphoribosyltransferase: apt.
- Hypoxanthine <=> Adenine. Adenine + H2O <=> Hypoxanthine + Ammonia (R01244, EC 3.5.4.2). Catalysed by adenine deaminase: ade (EMQU_2539), EMQU_2629.
- Hypoxanthine <=> Deoxyinosine. Deoxyinosine + Orthophosphate <=> Hypoxanthine + 2-Deoxy-D-ribose 1-phosphate (R02748, EC 2.4.2.1). Catalysed by purine-nucleoside phosphorylase: EMQU_0072; purine-nucleoside phosphorylase: EMQU_0073.
- IMP <=> Hypoxanthine. IMP + Diphosphate <=> Hypoxanthine + 5-Phospho-alpha-D-ribose 1-diphosphate (R01132, EC 2.4.2.8). Catalysed by hypoxanthine phosphoribosyltransferase: hpt.
- IMP <=> GMP. IMP + Ammonia + NADP+ <=> GMP + NADPH + H+ (R01134, EC 1.7.1.7). Catalysed by GMP reductase: guaC (EMQU_1177).
- Dimethylallyl diphosphate <=> tRNA containing 6-isopentenyladenosine. Dimethylallyl diphosphate + tRNA adenine <=> Diphosphate + tRNA containing 6-isopentenyladenosine (R01122, EC 2.5.1.75). Catalysed by tRNA dimethylallyltransferase: miaA (EMQU_0709).
- 3-Methyl-2-oxobutanoic acid <=> L-Valine. L-Valine + Pyruvate <=> 3-Methyl-2-oxobutanoic acid + L-Alanine (R01215, EC 2.6.1.66). Catalysed by alanine-synthesizing transaminase: EMQU_1144.
- 2-Oxobutanoate <=> Propanoyl-CoA. 2-Oxobutanoate + CoA <=> Propanoyl-CoA + Formate (R06987, EC 2.3.1.54). Catalysed by formate C-acetyltransferase: EMQU_1120.
- alpha-D-Glucose <=> D-Fructose (R00878, EC 5.3.1.5). Catalysed by xylose isomerase: xylA (EMQU_2810).
- D-Fructose <=> D-Fructose 6-phosphate. ATP + D-Fructose <=> ADP + D-Fructose 6-phosphate (R00760, EC 2.7.1.4). Catalysed by fructokinase: cscK3 (EMQU_2663).
- D-Fructose 1-phosphate <=> Glycerone phosphate. D-Fructose 1-phosphate <=> Glycerone phosphate + D-Glyceraldehyde (R02568, EC 4.1.2.13). Catalysed by fructose-bisphosphate aldolase, class II: fba.
- D-Fructose 1-phosphate <=> D-Fructose 1,6-bisphosphate. ATP + D-Fructose 1-phosphate <=> ADP + D-Fructose 1,6-bisphosphate (R13203, EC 2.7.1.56). Catalysed by 1-phosphofructokinase: fruK (EMQU_1609).
- D-Mannose <=> D-Mannose 6-phosphate. Protein N(pi)-phospho-L-histidine + D-Mannose <=> Protein histidine + D-Mannose 6-phosphate (R02630, EC 2.7.1.191). Catalysed by mannose PTS system EIIA component: EMQU_0473; mannose PTS system EIIAB component: EMQU_0828, EMQU_0829, EMQU_2465; mannose PTS system EIIC component: EMQU_0471, manM (EMQU_0830), EMQU_2464; mannose PTS system EIID component: EMQU_0472, EMQU_0831, EMQU_2463.
- D-Fructose <=> D-Fructose 1-phosphate. Protein N(pi)-phospho-L-histidine + D-Fructose <=> Protein histidine + D-Fructose 1-phosphate (R03232, EC 2.7.1.202). Catalysed by fructose PTS system EIIA component: EMQU_0465, manP (EMQU_1527), EMQU_2439, EMQU_2817; fructose PTS system EIIB component: EMQU_1526, EMQU_2438, EMQU_2816, EMQU_2818; fructose PTS system EIIBC or EIIC component: EMQU_0464, manP (EMQU_1525), fruAB (EMQU_1608), manP (EMQU_2437), EMQU_2815.
- alpha-D-Glucose <=> beta-D-Glucose (R01602, EC 5.1.3.3). Catalysed by aldose 1-epimerase: EMQU_0387, EMQU_0513.
- beta-D-Glucose <=> beta-D-Glucose 6-phosphate. ATP + beta-D-Glucose <=> ADP + beta-D-Glucose 6-phosphate (R01600, EC 2.7.1.2). Catalysed by glucokinase: glcK.
- alpha-D-Glucose 6-phosphate <=> alpha-D-Glucose. Protein N(pi)-phospho-L-histidine + D-Glucose <=> Protein histidine + alpha-D-Glucose 6-phosphate (R02738, EC 2.7.1.199). Catalysed by maltose/glucose PTS system EIICB component: malX (EMQU_2340).
- CTP <=> CMP. CTP + H2O <=> CMP + Diphosphate (R00515, EC 3.6.1.-). Catalysed by nucleoside triphosphate pyrophosphatase: EMQU_0163.
- Cytidine <=> Uridine. Cytidine + H2O <=> Uridine + Ammonia (R01878, EC 3.5.4.5). Catalysed by cytidine deaminase: EMQU_0066.
- Cytidine <=> Cytosine. Cytidine + Orthophosphate <=> Cytosine + alpha-D-Ribose 1-phosphate (R02296, EC 2.4.2.2). Catalysed by pyrimidine-nucleoside phosphorylase: pdp.
- CMP <=> Cytidine. ATP + Cytidine <=> ADP + CMP (R00513, EC 2.7.1.48). Catalysed by uridine kinase: udk (EMQU_0198).
- CMP <=> Cytidine. UTP + Cytidine <=> UDP + CMP (R00516). Catalysed by uridine kinase: udk.
- CMP <=> Cytidine. GTP + Cytidine <=> GDP + CMP (R00517, EC 2.7.1.48). Catalysed by uridine kinase: udk.
- CMP <=> Cytidine. dATP + Cytidine <=> dADP + CMP (R01548). Catalysed by uridine kinase: udk.
- CMP <=> Cytidine. dGTP + Cytidine <=> dGDP + CMP (R02091). Catalysed by uridine kinase: udk.
- CMP <=> Cytidine. dCTP + Cytidine <=> dCDP + CMP (R02371). Catalysed by uridine kinase: udk.
- CMP <=> Cytidine. dUTP + Cytidine <=> dUDP + CMP (R02372). Catalysed by uridine kinase: udk.
- CDP <=> CMP. ATP + CMP <=> ADP + CDP (R00512, EC 2.7.4.25). Catalysed by CMP/dCMP kinase: EMQU_1081.
- dUDP <=> dUMP. ATP + dUMP <=> ADP + dUDP (R02098, EC 2.7.4.9). Catalysed by dTMP kinase: tmk.
- dUMP <=> dCMP. dCMP + H2O <=> dUMP + Ammonia (R01663, EC 3.5.4.12). Catalysed by dCMP deaminase: EMQU_1199.
- dUTP <=> UTP. UTP + Formate <=> dUTP + CO2 + H2O (R11635, EC 1.1.98.6). Catalysed by ribonucleoside-triphosphate reductase (formate): nrdD.
- CTP <=> dCTP. CTP + Formate <=> dCTP + CO2 + H2O (R11636, EC 1.1.98.6). Catalysed by ribonucleoside-triphosphate reductase (formate): nrdD.
- Glutaconyl-1-CoA <=> Crotonoyl-CoA. Glutaconyl-1-CoA <=> Crotonoyl-CoA + CO2 (R03028, EC 1.3.8.6, 7.2.4.5). Catalysed by carboxybiotin decarboxylase: gcdB.
- D-Serine <=> Pyruvate. D-Serine <=> Pyruvate + Ammonia (R00221, EC 4.3.1.18). Catalysed by D-serine dehydratase: EMQU_2239.
- L-Serine <=> Dehydroalanine. L-Serine <=> Dehydroalanine + H2O (R00590, EC 4.3.1.17). Catalysed by L-serine dehydratase: sdhB, sdhA.
- L-Serine <=> 5,10-Methylenetetrahydromethanopterin. L-Serine + 5,6,7,8-Tetrahydromethanopterin <=> 5,10-Methylenetetrahydromethanopterin + Glycine + H2O (R09099, EC 2.1.2.1). Catalysed by glycine hydroxymethyltransferase: glyA.
- Chitin <=> N-Acetyl-D-glucosamine. Chitin + H2O <=> N-Acetyl-D-glucosamine + Chitin (R01206, EC 3.2.1.14). Catalysed by chitinase: EMQU_0646, EMQU_0938, EMQU_0939, EMQU_2049, EMQU_2050.
- Chitin <=> Chitobiose. Chitin + H2O <=> Chitobiose + Chitin (R02334, EC 3.2.1.14). Catalysed by chitinase: EMQU_0646, EMQU_0938, EMQU_0939, EMQU_2049, EMQU_2050.
- Chitobiose <=> N-Acetyl-D-glucosamine. Chitobiose + H2O <=> 2 N-Acetyl-D-glucosamine (R00022, EC 3.2.1.52). Catalysed by hexosaminidase: EMQU_1814.
- Hydroxyproline <=> L-1-Pyrroline-3-hydroxy-5-carboxylate. Hydroxyproline + NAD+ <=> L-1-Pyrroline-3-hydroxy-5-carboxylate + NADH + H+ (R03291, EC 1.5.1.2). Catalysed by pyrroline-5-carboxylate reductase: EMQU_2746.
- Hydroxyproline <=> L-1-Pyrroline-3-hydroxy-5-carboxylate. Hydroxyproline + NADP+ <=> L-1-Pyrroline-3-hydroxy-5-carboxylate + NADPH + H+ (R03293, EC 1.5.1.2). Catalysed by pyrroline-5-carboxylate reductase: EMQU_2746.
- alpha-D-Ribose 1-phosphate <=> D-Ribose 5-phosphate (R01057, EC 5.4.2.2, 5.4.2.7). Catalysed by phosphoglucomutase: pgm2; phosphopentomutase: EMQU_0071.
- UMP <=> UTP. UTP + H2O <=> UMP + Diphosphate (R00662, EC 3.6.1.-). Catalysed by nucleoside triphosphate pyrophosphatase: EMQU_0163.
- UMP <=> Uracil. UMP + Diphosphate <=> Uracil + 5-Phospho-alpha-D-ribose 1-diphosphate (R00966, EC 2.4.2.9). Catalysed by uracil phosphoribosyltransferase: upp (EMQU_2349); pyrimidine operon attenuation protein / uracil phosphoribosyltransferase: pyrR (EMQU_1336).
- UMP <=> Uridine. UTP + Uridine <=> UDP + UMP (R00967). Catalysed by uridine kinase: udk.
- UMP <=> Uridine. GTP + Uridine <=> GDP + UMP (R00968, EC 2.7.1.48). Catalysed by uridine kinase: udk.
- UMP <=> Uridine. ITP + Uridine <=> IDP + UMP (R00970). Catalysed by uridine kinase: udk.
- UMP <=> Uridine. dGTP + Uridine <=> dGDP + UMP (R01880). Catalysed by uridine kinase: udk.
- UMP <=> Uridine. dTTP + Uridine <=> dTDP + UMP (R02097). Catalysed by uridine kinase: udk.
- UMP <=> Uridine. dCTP + Uridine <=> dCDP + UMP (R02327). Catalysed by uridine kinase: udk.
- UMP <=> Uridine. dUTP + Uridine <=> dUDP + UMP (R02332). Catalysed by uridine kinase: udk.
- Thiamin diphosphate <=> Thiamin monophosphate. Thiamin diphosphate + H2O <=> Thiamin monophosphate + Orthophosphate (R00615, EC 3.6.1.-). Catalysed by ribosome biogenesis GTPase / thiamine phosphate phosphatase: EMQU_2723.
- Thiamin diphosphate <=> Thiamin triphosphate. Thiamin diphosphate + ADP <=> Thiamin triphosphate + AMP (R11319, EC 2.7.4.3). Catalysed by adenylate kinase: adk.
- Inositol 1-phosphate <=> myo-Inositol. Inositol 1-phosphate + H2O <=> myo-Inositol + Orthophosphate (R01185, EC 3.1.3.25). Catalysed by myo-inositol-1(or 4)-monophosphatase: EMQU_1184.
- Menaquinone <=> Menaquinol. Menaquinone + H+ + NADH <=> Menaquinol + NAD+ (R02964, EC 1.6.5.2). Catalysed by NAD(P)H dehydrogenase (quinone): EMQU_2779.
- meso-2,6-Diaminoheptanedioate <=> UDP-N-acetylmuramoyl-L-alanyl-gamma-D-glutamyl-meso-2,6-diaminopimelate. ATP + UDP-N-acetylmuramoyl-L-alanyl-D-glutamate + meso-2,6-Diaminoheptanedioate <=> ADP + Orthophosphate + UDP-N-acetylmuramoyl-L-alanyl-gamma-D-glutamyl-meso-2,6-diaminopimelate (R02788, EC 6.3.2.13). Catalysed by UDP-N-acetylmuramoyl-L-alanyl-D-glutamate--2,6-diaminopimelate ligase: EMQU_2676.
- UDP-N-acetylmuramoyl-L-alanyl-gamma-D-glutamyl-meso-2,6-diaminopimelate <=> UDP-N-acetylmuramoyl-L-alanyl-D-glutamyl-6-carboxy-L-lysyl-D-alanyl-D-alanine. ATP + UDP-N-acetylmuramoyl-L-alanyl-gamma-D-glutamyl-meso-2,6-diaminopimelate + D-Alanyl-D-alanine <=> ADP + Orthophosphate + UDP-N-acetylmuramoyl-L-alanyl-D-glutamyl-6-carboxy-L-lysyl-D-alanyl-D-alanine (R04617, EC 6.3.2.10). Catalysed by UDP-N-acetylmuramoyl-tripeptide--D-alanyl-D-alanine ligase: murF (EMQU_0206), EMQU_0936.
- UDP-N-acetylmuramoyl-L-alanyl-D-glutamyl-6-carboxy-L-lysyl-D-alanyl-D-alanine <=> Undecaprenyl-diphospho-N-acetylmuramoyl-L-alanyl-D-glutamyl-meso-2,6-diaminopimeloyl-D-alanyl-D-alanine. UDP-N-acetylmuramoyl-L-alanyl-D-glutamyl-6-carboxy-L-lysyl-D-alanyl-D-alanine + di-trans,poly-cis-Undecaprenyl phosphate <=> UMP + Undecaprenyl-diphospho-N-acetylmuramoyl-L-alanyl-D-glutamyl-meso-2,6-diaminopimeloyl-D-alanyl-D-alanine (R05630, EC 2.7.8.13). Catalysed by phospho-N-acetylmuramoyl-pentapeptide-transferase: EMQU_0855.
- Undecaprenyl-diphospho-N-acetylmuramoyl-L-alanyl-D-glutamyl-meso-2,6-diaminopimeloyl-D-alanyl-D-alanine <=> Undecaprenyl-diphospho-N-acetylmuramoyl-(N-acetylglucosamine)-L-alanyl-D-glutamyl-meso-2,6-diaminopimeloyl-D-alanyl-D-alanine. Undecaprenyl-diphospho-N-acetylmuramoyl-L-alanyl-D-glutamyl-meso-2,6-diaminopimeloyl-D-alanyl-D-alanine + UDP-N-acetyl-alpha-D-glucosamine <=> Undecaprenyl-diphospho-N-acetylmuramoyl-(N-acetylglucosamine)-L-alanyl-D-glutamyl-meso-2,6-diaminopimeloyl-D-alanyl-D-alanine + UDP (R05032, EC 2.4.1.227). Catalysed by UDP-N-acetylglucosamine--N-acetylmuramyl-(pentapeptide) pyrophosphoryl-undecaprenol N-acetylglucosamine transferase: murG (EMQU_0857).
- Sucrose <=> D-Glucose + D-Fructose. Sucrose + H2O <=> D-Fructose + D-Glucose (R00801, EC 3.2.1.20, 3.2.1.26). Catalysed by alpha-glucosidase: EMQU_1408; beta-fructofuranosidase: scrB (EMQU_2610).
- alpha,alpha'-Trehalose 6-phosphate <=> D-Glucose. H2O + alpha,alpha'-Trehalose 6-phosphate <=> D-Glucose + D-Glucose 6-phosphate (R00837, EC 3.2.1.122, 3.2.1.93). Catalysed by trehalose-6-phosphate hydrolase: EMQU_0426; maltose-6'-phosphate glucosidase: malH (EMQU_0415).
- D-Glucuronolactone <=> D-Glucarate. D-Glucuronolactone + NAD+ + 2 H2O <=> D-Glucarate + NADH + H+ (R02957, EC 1.2.1.3). Catalysed by aldehyde dehydrogenase (NAD+): EMQU_0481.
- L-Xylulose <=> L-Xylulose 1-phosphate. ATP + L-Xylulose <=> ADP + L-Xylulose 1-phosphate (R01902, EC 2.7.1.5). Catalysed by rhamnulokinase: rhaB (EMQU_0364).
- L-Xylulose 1-phosphate <=> Glycolaldehyde. L-Xylulose 1-phosphate <=> Glycerone phosphate + Glycolaldehyde (R01785, EC 4.1.2.19). Catalysed by rhamnulose-1-phosphate aldolase: rhaD (EMQU_0362).
- L-Arabinose <=> L-Ribulose (R01761, EC 5.3.1.4). Catalysed by L-arabinose isomerase: araA (EMQU_1838).
- Indole-3-acetaldehyde <=> Indole-3-acetate. Indole-3-acetaldehyde + NAD+ + H2O <=> Indole-3-acetate + NADH + H+ (R02678, EC 1.2.1.3). Catalysed by aldehyde dehydrogenase (NAD+): EMQU_0481.
- (Indol-3-yl)acetamide <=> Indole-3-acetate. (Indol-3-yl)acetamide + H2O <=> Indole-3-acetate + Ammonia (R03096, EC 3.5.1.4). Catalysed by amidase: EMQU_1427.
- Nicotinate D-ribonucleotide <=> Nicotinate. Nicotinate D-ribonucleotide + Diphosphate + ADP + Orthophosphate <=> Nicotinate + 5-Phospho-alpha-D-ribose 1-diphosphate + ATP + H2O + H+ (R01724, EC 6.3.4.21). Catalysed by nicotinate phosphoribosyltransferase: pncB (EMQU_2410).
- Nicotinate D-ribonucleoside <=> Nicotinate. Nicotinate D-ribonucleoside + Orthophosphate <=> Nicotinate + alpha-D-Ribose 1-phosphate + H+ (R02295, EC 2.4.2.1). Catalysed by purine-nucleoside phosphorylase: EMQU_0072; purine-nucleoside phosphorylase: EMQU_0073.
- NAD+ <=> NADP+. ATP + NAD+ <=> ADP + NADP+ (R00104, EC 2.7.1.23). Catalysed by NAD+ kinase: ppnK (EMQU_2561).
- NAD+ <=> Nicotinamide. NAD+ + Histone N6-acetyl-L-lysine + H2O <=> Nicotinamide + Histone-L-lysine + O-Acetyl-ADP-ribose + H+ (R10633, EC 2.3.1.286). Catalysed by NAD-dependent protein deacetylase/lipoamidase: EMQU_0179.
- NAD+ <=> Nicotinamide. NAD+ + Protein N6-acetyl-L-lysine + H2O <=> Nicotinamide + Protein lysine + O-Acetyl-ADP-ribose + H+ (R10634, EC 2.3.1.286). Catalysed by NAD-dependent protein deacetylase/lipoamidase: EMQU_0179.
- dGDP <=> dGTP. dGTP + Pyruvate <=> dGDP + Phosphoenolpyruvate (R01858, EC 2.7.1.40). Catalysed by pyruvate kinase: pyk.
- dGDP <=> dGMP. ATP + dGMP <=> ADP + dGDP (R02090, EC 2.7.4.8). Catalysed by guanylate kinase: EMQU_1423, gmk.
- dCDP <=> dCMP. ATP + dCMP <=> ADP + dCDP (R01665, EC 2.7.4.25). Catalysed by CMP/dCMP kinase: EMQU_1081.
- L-Alanine <=> Pyruvate. L-Alanine + NAD+ + H2O <=> Pyruvate + Ammonia + NADH + H+ (R00396, EC 1.4.1.1). Catalysed by alanine dehydrogenase: EMQU_2450.
- L-Alanine <=> D-Alanine (R00401, EC 5.1.1.1). Catalysed by alanine racemase: alr (EMQU_0209).
- 2,3-Dihydroxytoluene <=> 2-Hydroxy-6-keto-2,4-heptadienoate. 2,3-Dihydroxytoluene + Oxygen <=> 2-Hydroxy-6-keto-2,4-heptadienoate (R04089, EC 1.13.11.2). Catalysed by catechol 2,3-dioxygenase: EMQU_2386.
- L-Citrulline <=> L-Arginine. L-Arginine + H2O <=> L-Citrulline + Ammonia (R00552, EC 3.5.3.6). Catalysed by arginine deiminase: EMQU_1697.
- 4-Guanidinobutanamide <=> 4-Guanidinobutanoate. 4-Guanidinobutanamide + H2O <=> 4-Guanidinobutanoate + Ammonia (R03180, EC 3.5.1.4). Catalysed by amidase: EMQU_1427.
- Pyridoxamine phosphate <=> Pyridoxamine. ATP + Pyridoxamine <=> ADP + Pyridoxamine phosphate (R02493, EC 2.7.1.35). Catalysed by pyridoxine kinase: EMQU_1405.
- D-Glucono-1,5-lactone <=> beta-D-Glucose. beta-D-Glucose + NAD+ <=> D-Glucono-1,5-lactone + NADH + H+ (R01520, EC 1.1.1.47). Catalysed by glucose 1-dehydrogenase: gdh (EMQU_1669).
- D-Glucono-1,5-lactone <=> beta-D-Glucose. beta-D-Glucose + NADP+ <=> D-Glucono-1,5-lactone + NADPH + H+ (R01521, EC 1.1.1.47). Catalysed by glucose 1-dehydrogenase: gdh.
- D-Gluconic acid <=> 6-Phospho-D-gluconate. ATP + D-Gluconic acid <=> ADP + 6-Phospho-D-gluconate (R01737, EC 2.7.1.12). Catalysed by gluconokinase: gntK (EMQU_2829).
- O-Phospho-L-serine <=> L-Cysteine. O-Phospho-L-serine + Hydrogen sulfide <=> L-Cysteine + Orthophosphate (R07274, EC 2.5.1.47). Catalysed by cysteine synthase: cysK, EMQU_1277.
- Thymine <=> Thymidine. Thymidine + Orthophosphate <=> Thymine + 2-Deoxy-D-ribose 1-phosphate (R01570, EC 2.4.2.2). Catalysed by pyrimidine-nucleoside phosphorylase: pdp.
- Thymidine <=> dTMP. ATP + Thymidine <=> ADP + dTMP (R01567, EC 2.7.1.21). Catalysed by thymidine kinase: tdk2 (EMQU_2355).
- dTTP <=> dTMP. dTTP + H2O <=> dTMP + Diphosphate (R11323, EC 3.6.1.-). Catalysed by nucleoside triphosphate pyrophosphatase: EMQU_0163.
- Biotin <=> Biotinyl-5'-AMP. ATP + Biotin <=> Diphosphate + Biotinyl-5'-AMP (R01074, EC 6.3.4.15). Catalysed by BirA family transcriptional regulator, biotin operon repressor / biotin---[acetyl-CoA-carboxylase] ligase: EMQU_2834.
- Biotinyl-5'-AMP <=> Holo-[carboxylase]. Biotinyl-5'-AMP + Apo-[carboxylase] <=> AMP + Holo-[carboxylase] (R05145, EC 6.3.4.15). Catalysed by BirA family transcriptional regulator, biotin operon repressor / biotin---[acetyl-CoA-carboxylase] ligase: EMQU_2834.
- HCO3- <=> CO2. HCO3- + H+ <=> CO2 + H2O (R10092, EC 4.2.1.1). Catalysed by carbonic anhydrase: EMQU_1347.
- Starch <=> Dextrin. Starch <=> Dextrin + Maltose (R02112, EC 3.2.1.133). Catalysed by cyclomaltodextrinase / maltogenic alpha-amylase / neopullulanase: EMQU_1435.
- Cyclomaltodextrin <=> Maltodextrin. Cyclomaltodextrin + H2O <=> Maltodextrin (R03122, EC 3.2.1.54). Catalysed by cyclomaltodextrinase / maltogenic alpha-amylase / neopullulanase: EMQU_1435.
- Maltodextrin <=> Maltose. Maltodextrin + H2O <=> Maltose (R11262, EC 3.2.1.133). Catalysed by cyclomaltodextrinase / maltogenic alpha-amylase / neopullulanase: EMQU_1435.
- Maltose <=> D-Glucose. Maltose + H2O <=> 2 D-Glucose (R00028, EC 3.2.1.20). Catalysed by alpha-glucosidase: EMQU_1408.
- Maltose <=> D-Glucose. Maltose + Orthophosphate <=> D-Glucose + beta-D-Glucose 1-phosphate (R01555, EC 2.4.1.8). Catalysed by maltose phosphorylase: EMQU_0389.
- S-Adenosyl-L-homocysteine <=> S-Inosyl-L-homocysteine. S-Adenosyl-L-homocysteine + H2O <=> S-Inosyl-L-homocysteine + Ammonia (R00193, EC 3.5.4.28). Catalysed by 5-methylthioadenosine/S-adenosylhomocysteine deaminase: EMQU_2538.
- Tetrahydrobiopterin <=> 7,8-Dihydrobiopterin. Tetrahydrobiopterin + NADP+ <=> 7,8-Dihydrobiopterin + NADPH + H+ (R11765, EC 1.5.1.3). Catalysed by dihydrofolate reductase: thyA, folA.
- S-(Hydroxymethyl)glutathione <=> S-Formylglutathione. S-(Hydroxymethyl)glutathione + NAD+ <=> S-Formylglutathione + NADH + H+ (R06983, EC 1.1.1.284). Catalysed by S-(hydroxymethyl)glutathione dehydrogenase / alcohol dehydrogenase: fdh, EMQU_0525.
- S-Formylglutathione <=> Formate. S-Formylglutathione + H2O <=> Formate + Glutathione (R00527, EC 3.1.2.12). Catalysed by S-formylglutathione hydrolase: EMQU_0526.
- Propanoate <=> Propanoyl phosphate. ATP + Propanoate <=> ADP + Propanoyl phosphate (R01353, EC 2.7.2.1). Catalysed by acetate kinase: EMQU_2620.
- D-Galactosamine 6-phosphate <=> D-Tagatose 6-phosphate. D-Galactosamine 6-phosphate + H2O <=> D-Tagatose 6-phosphate + Ammonia (R08365, EC 3.5.99.-). Catalysed by D-galactosamine 6-phosphate deaminase/isomerase: EMQU_0468.
- D-Tagatose 6-phosphate <=> D-Tagatose 1,6-bisphosphate. D-Tagatose 6-phosphate + ATP <=> D-Tagatose 1,6-bisphosphate + ADP (R03236, EC 2.7.1.11). Catalysed by 6-phosphofructokinase 1: pfkA, pfk.
- D-Tagatose 1,6-bisphosphate <=> D-Glyceraldehyde 3-phosphate. D-Tagatose 1,6-bisphosphate <=> Glycerone phosphate + D-Glyceraldehyde 3-phosphate (R01069, EC 4.1.2.40). Catalysed by tagatose 1,6-diphosphate aldolase: lacD-1 (EMQU_0466), lacD2 (EMQU_0469).
- D-Tagatose 6-phosphate <=> D-Tagatose 1,6-bisphosphate. CTP + D-Tagatose 6-phosphate <=> CDP + D-Tagatose 1,6-bisphosphate (R03237, EC 2.7.1.11). Catalysed by 6-phosphofructokinase 1: pfkA, pfk.
- D-Tagatose 6-phosphate <=> D-Tagatose 1,6-bisphosphate. UTP + D-Tagatose 6-phosphate <=> UDP + D-Tagatose 1,6-bisphosphate (R03238, EC 2.7.1.11). Catalysed by 6-phosphofructokinase 1: pfkA, pfk.
- D-Tagatose 6-phosphate <=> D-Tagatose 1,6-bisphosphate. ITP + D-Tagatose 6-phosphate <=> IDP + D-Tagatose 1,6-bisphosphate (R03239, EC 2.7.1.11). Catalysed by 6-phosphofructokinase 1: pfkA, pfk.
- myo-Inositol 4-phosphate <=> myo-Inositol. myo-Inositol 4-phosphate + H2O <=> myo-Inositol + Orthophosphate (R01186, EC 3.1.3.25). Catalysed by myo-inositol-1(or 4)-monophosphatase: EMQU_1184.
- Glycerone <=> Glycerone phosphate. Phosphoenolpyruvate + Glycerone <=> Pyruvate + Glycerone phosphate (R01012, EC 2.7.1.121). Catalysed by phosphoenolpyruvate---glycerone phosphotransferase subunit DhaK: dhaK2 (EMQU_0380); phosphoenolpyruvate---glycerone phosphotransferase subunit DhaL: dhaL (EMQU_0381); phosphoenolpyruvate---glycerone phosphotransferase subunit DhaM: EMQU_0379.
- 4-Aminobutyraldehyde <=> 4-Aminobutanoate. 4-Aminobutyraldehyde + NADP+ + H2O <=> 4-Aminobutanoate + NADPH + H+ (R01986, EC 1.2.1.3). Catalysed by aldehyde dehydrogenase (NAD+): EMQU_0481.
- 4-Aminobutyraldehyde <=> 4-Aminobutanoate. 4-Aminobutyraldehyde + NAD+ + H2O <=> 4-Aminobutanoate + NADH + H+ (R02549, EC 1.2.1.3). Catalysed by aldehyde dehydrogenase (NAD+): EMQU_0481.
- Putrescine <=> 4-Aminobutyraldehyde. Putrescine + Pyruvate <=> 4-Aminobutyraldehyde + L-Alanine (R08714, EC 2.6.1.113). Catalysed by putrescine---pyruvate transaminase: EMQU_2451.
- 3,4-Dihydroxymandelaldehyde <=> 3,4-Dihydroxyphenylethyleneglycol. 3,4-Dihydroxyphenylethyleneglycol + NAD+ <=> 3,4-Dihydroxymandelaldehyde + NADH + H+ (R04880, EC 1.1.1.1). Catalysed by S-(hydroxymethyl)glutathione dehydrogenase / alcohol dehydrogenase: fdh, EMQU_0525; acetaldehyde dehydrogenase / alcohol dehydrogenase: EMQU_0224.
- N-Methylhydantoin <=> N-Carbamoylsarcosine. ATP + N-Methylhydantoin + 2 H2O <=> ADP + Orthophosphate + N-Carbamoylsarcosine (R03187, EC 3.5.2.14). Catalysed by N-methylhydantoinase A: hyuA (EMQU_0249).
- 3'-Phosphoadenylyl sulfate <=> Adenylyl sulfate. 3'-Phosphoadenylyl sulfate + H2O <=> Adenylyl sulfate + Orthophosphate (R00508, EC 3.1.3.7). Catalysed by bifunctional oligoribonuclease and PAP phosphatase NrnA: EMQU_0660.
- D-Galactose <=> D-Tagatose (R13545, EC 5.3.1.4). Catalysed by L-arabinose isomerase: araA.
- Arabinan <=> L-Arabinose. Arabinan + H2O <=> Arabinan + L-Arabinose (R01762, EC 3.2.1.55). Catalysed by alpha-L-arabinofuranosidase: abfA (EMQU_2401), abfA2 (EMQU_2406).
- Lactose <=> alpha-D-Glucose + D-Galactose. Lactose + H2O <=> alpha-D-Glucose + D-Galactose (R01678, EC 3.2.1.23). Catalysed by beta-galactosidase: lacZ (EMQU_1585), EMQU_1586.
- Lactose <=> Lactose 6'-phosphate. Protein N(pi)-phospho-L-histidine + Lactose <=> Protein histidine + Lactose 6'-phosphate (R04393, EC 2.7.1.207). Catalysed by lactose PTS system EIIA component: EMQU_1648; lactose PTS system EIICB component: lacE (EMQU_1647).
- Lactose 6'-phosphate <=> D-Galactose 6-phosphate. Lactose 6'-phosphate + H2O <=> beta-D-Glucose + D-Galactose 6-phosphate (R03256, EC 3.2.1.85). Catalysed by 6-phospho-beta-galactosidase: lacG (EMQU_1649).
- Raffinose <=> Sucrose. Raffinose + H2O <=> D-Galactose + Sucrose (R01103, EC 3.2.1.22). Catalysed by alpha-galactosidase: EMQU_1388, EMQU_1587.
- Raffinose <=> Melibiose. Raffinose + H2O <=> Melibiose + D-Fructose (R02410, EC 3.2.1.26). Catalysed by beta-fructofuranosidase: scrB.
- Melibiose <=> D-Glucose. Melibiose + H2O <=> D-Galactose + D-Glucose (R01101, EC 3.2.1.22). Catalysed by alpha-galactosidase: EMQU_1388, EMQU_1587.
- Stachyose <=> D-Gal alpha 1->6D-Gal alpha 1->6D-Glucose. Stachyose + H2O <=> D-Gal alpha 1->6D-Gal alpha 1->6D-Glucose + D-Fructose (R03635, EC 3.2.1.26). Catalysed by beta-fructofuranosidase: scrB.
- D-Gal alpha 1->6D-Gal alpha 1->6D-Glucose <=> D-Galactose. D-Gal alpha 1->6D-Gal alpha 1->6D-Glucose + H2O <=> D-Galactose + Melibiose (R05549, EC 3.2.1.22). Catalysed by alpha-galactosidase: EMQU_1388, EMQU_1587.
- Raffinose <=> Stachyose. Stachyose + H2O <=> Raffinose + D-Galactose (R03634, EC 3.2.1.22). Catalysed by alpha-galactosidase: EMQU_1388, EMQU_1587.
- sn-Glycerol 3-phosphate <=> Glycerone phosphate. sn-Glycerol 3-phosphate + NAD+ <=> Glycerone phosphate + NADH + H+ (R00842, EC 1.1.1.94). Catalysed by glycerol-3-phosphate dehydrogenase (NAD(P)+): gpsA (EMQU_0647), gpsA2 (EMQU_1949).
- sn-Glycerol 3-phosphate <=> Glycerone phosphate. sn-Glycerol 3-phosphate + NADP+ <=> Glycerone phosphate + NADPH + H+ (R00844, EC 1.1.1.94). Catalysed by glycerol-3-phosphate dehydrogenase (NAD(P)+): gpsA, gpsA2.
- sn-Glycerol 3-phosphate <=> Glycerone phosphate. sn-Glycerol 3-phosphate + Oxygen <=> Glycerone phosphate + Hydrogen peroxide (R00846, EC 1.1.3.21). Catalysed by alpha-glycerophosphate oxidase: glpO (EMQU_0358).
- sn-Glycerol 3-phosphate <=> Glycerol. ATP + Glycerol <=> ADP + sn-Glycerol 3-phosphate (R00847, EC 2.7.1.30). Catalysed by glycerol kinase: glpK (EMQU_0357).
- sn-Glycerol 3-phosphate <=> 1-Acyl-sn-glycerol 3-phosphate. Acyl phosphate + sn-Glycerol 3-phosphate <=> 1-Acyl-sn-glycerol 3-phosphate + Orthophosphate (R12241, EC 2.3.1.275). Catalysed by acyl phosphate:glycerol-3-phosphate acyltransferase: EMQU_1116.
- 1,2-Diacyl-sn-glycerol <=> Phosphatidate. ATP + 1,2-Diacyl-sn-glycerol <=> ADP + Phosphatidate (R02240, EC 2.7.1.107). Catalysed by diacylglycerol kinase (ATP): dgkA (EMQU_1602).
- Diglucosyldiacylglycerol <=> Glycerophosphoglycoglycerolipid. Phosphatidylglycerol + Diglucosyldiacylglycerol <=> 1,2-Diacyl-sn-glycerol + Glycerophosphoglycoglycerolipid (R05081, EC 2.7.8.20). Catalysed by lipoteichoic acid synthase: mdoB (EMQU_1774), EMQU_2170.
- 1,2-Diacyl-sn-glycerol <=> 1,2-Diacyl-3-alpha-D-glucosyl-sn-glycerol. UDP-glucose + 1,2-Diacyl-sn-glycerol <=> UDP + 1,2-Diacyl-3-alpha-D-glucosyl-sn-glycerol (R10850, EC 2.4.1.337). Catalysed by 1,2-diacylglycerol 3-alpha-glucosyltransferase: EMQU_0957.
- 1,2-Diacyl-3-alpha-D-glucosyl-sn-glycerol <=> alpha-Kojibiosyldiacylglycerol. UDP-glucose + 1,2-Diacyl-3-alpha-D-glucosyl-sn-glycerol <=> UDP + alpha-Kojibiosyldiacylglycerol (R05164, EC 2.4.1.208). Catalysed by 1,2-diacylglycerol-3-alpha-glucose alpha-1,2-glucosyltransferase: EMQU_0956.
- alpha-Kojibiosyldiacylglycerol <=> Glycerophosphoglycoglycerolipid. Phosphatidylglycerol + alpha-Kojibiosyldiacylglycerol <=> 1,2-Diacyl-sn-glycerol + Glycerophosphoglycoglycerolipid (R10849, EC 2.7.8.20). Catalysed by lipoteichoic acid synthase: mdoB, EMQU_2170.
- N-Acetyl-D-glucosamine 6-phosphate <=> D-Glucosamine 6-phosphate. N-Acetyl-D-glucosamine 6-phosphate + H2O <=> D-Glucosamine 6-phosphate + Acetate (R02059, EC 3.5.1.25). Catalysed by N-acetylglucosamine-6-phosphate deacetylase: EMQU_1146.
